Base excision repair - Alteromonas sp. 76-1
KEGG pathway alte03410
Organism: Alteromonas sp. 76-1 (Prokaryotes > Bacteria > other Gammaproteobacteria > Alteromonas)
The steps and any description are KEGG's general ones. This genome's genes are matched to them by orthology.
Only part of this genome's gene assignments is listed here.
Class: Genetic Information Processing > Replication and repair

[Genes]
ALT761_03927: DNA-3-methyladenine glycosylase II [K13529; EC 3.2.2.21]
